Transport, Mitochondrial in an organism or community that the file does not name
Subsystem of new_model_v3 (LewisLabUCSD/celegans_reconciliation), a genome-scale metabolic model of an organism or community that the file does not name. It holds 25 reactions and 6 genes.

reaction | equation | compartment | EC | gene rule | PMID
DNDPt33m: dGDP transport via dUDP antiport | dGDP [cytosol] + dUDP [mitochondrion] → dUDP [cytosol] + dGDP [mitochondrion] | several | - | C42C1.10 | -
DNDPt35m: dGDP transport via dADP antiport | dGDP [cytosol] + dADP [mitochondrion] → dADP [cytosol] + dGDP [mitochondrion] | several | - | C42C1.10 | -
ASPGLUm: aspartate-glutamate mitochondrial shuttle | H+ [cytosol] + L-Glutamate [cytosol] + L-Aspartate [mitochondrion] ⇌ H+ [mitochondrion] + L-Glutamate [mitochondrion] + L-Aspartate [cytosol] | several | - | K02F3.2 | -
BCRNtm: O-Butanoylcarnitine transport into mitochondria via diffusion | O-Butanoylcarnitine [cytosol] → O-Butanoylcarnitine [mitochondrion] | several | - | F49E8.5 | 7774589
HCRNtm: O-hexanoylcarnitine transport into mitochondria via diffusion | L-Hexanoylcarnitine [cytosol] → L-Hexanoylcarnitine [mitochondrion] | several | - | F49E8.5 | 7774589
OCRNtm: O-octanoylcarnitine transport into mitochondria via diffusion | L-octanoylcarnitine [cytosol] → L-octanoylcarnitine [mitochondrion] | several | - | F49E8.5 | 7774589
DCRNtm: O-decanoylcarnitine transport into mitochondria via diffusion | decanoylcarnitine [cytosol] → decanoylcarnitine [mitochondrion] | several | - | F49E8.5 | 7774589
LCRNtm: O-lauroylcarnitine transport into mitochondria via diffusion | lauroylcarnitine [cytosol] → lauroylcarnitine [mitochondrion] | several | - | F49E8.5 | 7774589
MCRNtm: O-Myristoylcarnitine transport into mitochondria via diffusion | L-Myristoylcarnitine [cytosol] → L-Myristoylcarnitine [mitochondrion] | several | - | F49E8.5 | 7774589
ARCRNtm: O-Arachidoylcarnitine transport into mitochondria via diffusion | arachidoylcarnitine [cytosol] → arachidoylcarnitine [mitochondrion] | several | - | F49E8.5 | 7774589
DoCRNtm: O-docosanoylcarnitine transport into mitochondria via diffusion | docosanoylcarnitine [cytosol] → docosanoylcarnitine [mitochondrion] | several | - | F49E8.5 | 7774589
TeCRNtm: O-tetracosanoylcarnitine transport into mitochondria via diffusion | tetracosanoylcarnitine [cytosol] → tetracosanoylcarnitine [mitochondrion] | several | - | F49E8.5 | 7774589
CeCRNtm: O-cerotoylcarnitine transport into mitochondria via diffusion | cerotoylcarnitine [cytosol] → cerotoylcarnitine [mitochondrion] | several | - | F49E8.5 | 7774589
OcCRNtm: O-octadecanoylcarnitine transport into mitochondria via diffusion | octadecanoylcarnitine [cytosol] → octadecanoylcarnitine [mitochondrion] | several | - | F49E8.5 | 7774589
anACRNtm: an O-acylcarnitine transport into mitochondria via diffusion | O-acyl-L-carnitine [cytosol] → O-acyl-L-carnitine [mitochondrion] | several | - | F49E8.5 | 7774589
AMETt2m: S-Adenosyl-L-methionine reversible transport, mitochondrial | S-Adenosyl-L-methionine [cytosol] + S-Adenosyl-L-homocysteine [mitochondrion] ⇌ S-Adenosyl-L-homocysteine [cytosol] + S-Adenosyl-L-methionine [mitochondrion] | several | - | D1046.3 | -
Maltm: malate transport, mitochondrial | Phosphate [mitochondrion] + L-Malate [cytosol] ⇌ Phosphate [cytosol] + L-Malate [mitochondrion] | several | - | K11G12.5 | -
Htm: Uncoupling protein | H+ [cytosol] → H+ [mitochondrion] | several | - | K07B1.3 | -
solm: M SOLANESYL PYROPHOSPHATE mitochondrial transport | all-trans-nonaprenyl diphosphate [mitochondrion] ⇌ all-trans-nonaprenyl diphosphate [cytosol] | several | - | - | -
HX2m: HX mitochondrial transport | HX [mitochondrion] ⇌ HX [cytosol] | several | - | - | -
DNDPt22m: dTDP transport via dUDP antiport | dTDP [cytosol] + dUDP [mitochondrion] → dUDP [cytosol] + dTDP [mitochondrion] | several | - | C42C1.10 | -
DNDPt34m: dGDP transport via dTDP antiport | dGDP [cytosol] + dTDP [mitochondrion] → dTDP [cytosol] + dGDP [mitochondrion] | several | - | C42C1.10 | -
DNDPt26m: dCDP transport via dUDP antiport | dCDP [cytosol] + dUDP [mitochondrion] → dUDP [cytosol] + dCDP [mitochondrion] | several | - | C42C1.10 | -
DNDPt36m: dGDP transport via dCDP antiport | dGDP [cytosol] + dCDP [mitochondrion] → dCDP [cytosol] + dGDP [mitochondrion] | several | - | C42C1.10 | -
DNDPt29m: dCDP transport via dADP antiport | dCDP [cytosol] + dADP [mitochondrion] → dADP [cytosol] + dCDP [mitochondrion] | several | - | C42C1.10 | -